Pathway: Fatty acid biosynthesis - Sphingomonas sp. MM-1
KEGG pathway sphm00061
Organism: Sphingomonas sp. MM-1 (Prokaryotes > Bacteria > Alphaproteobacteria > Sphingomonas)
Projected from a reference pathway through KEGG orthologs, so not all of it need apply to this organism.
Class: Metabolism > Lipid metabolism

Fatty acid biosynthesis, elongation (module M00083, complete in this genome)
Step 1: Acetyl-[acyl-carrier protein] + Malonyl-[acyl-carrier protein] => Acetoacetyl-[acp]. Acetyl-[acyl-carrier protein] + Malonyl-[acyl-carrier protein] <=> Acetoacetyl-[acp] + CO2 + Acyl-carrier protein (R04355, EC 2.3.1.179). Catalysed by 3-oxoacyl-[acyl-carrier-protein] synthase II: G432_01795.
Step 2: Acetoacetyl-[acp] <=> (3R)-3-Hydroxybutanoyl-[acyl-carrier protein]. (3R)-3-Hydroxybutanoyl-[acyl-carrier protein] + NADP+ <=> Acetoacetyl-[acp] + NADPH + H+ (R04533, EC 1.1.1.100). Catalysed by 3-oxoacyl-[acyl-carrier protein] reductase: G432_01050, G432_01805, G432_16585, G432_04840, G432_16295, G432_16465, G432_16945, G432_05395.
Step 3: (3R)-3-Hydroxybutanoyl-[acyl-carrier protein] <=> But-2-enoyl-[acyl-carrier protein]. (3R)-3-Hydroxybutanoyl-[acyl-carrier protein] <=> But-2-enoyl-[acyl-carrier protein] + H2O (R04428, EC 4.2.1.59). Catalysed by 3-hydroxyacyl-[acyl-carrier-protein] dehydratase: G432_04240.
Step 4: But-2-enoyl-[acyl-carrier protein] <=> Butyryl-[acp]. Butyryl-[acp] + NAD+ <=> But-2-enoyl-[acyl-carrier protein] + NADH + H+ (R04429, EC 1.3.1.9). Catalysed by enoyl-[acyl-carrier protein] reductase I: G432_15220; enoyl-[acyl-carrier protein] reductase II: G432_17550. Alternatively: Butyryl-[acp] + NADP+ <=> But-2-enoyl-[acyl-carrier protein] + NADPH + H+ (R04430, EC 1.3.1.10). Catalysed by enoyl-[acyl-carrier protein] reductase I: G432_15220.
Step 5: Butyryl-[acp] + Malonyl-[acyl-carrier protein] => 3-Oxohexanoyl-[acp]. Butyryl-[acp] + Malonyl-[acyl-carrier protein] <=> 3-Oxohexanoyl-[acp] + CO2 + Acyl-carrier protein (R04952, EC 2.3.1.179). Catalysed by 3-oxoacyl-[acyl-carrier-protein] synthase II: G432_01795.
Step 6: 3-Oxohexanoyl-[acp] <=> (3R)-3-Hydroxyhexanoyl-[acyl-carrier protein]. (3R)-3-Hydroxyhexanoyl-[acyl-carrier protein] + NADP+ <=> 3-Oxohexanoyl-[acp] + NADPH + H+ (R04953, EC 1.1.1.100). Catalysed by 3-oxoacyl-[acyl-carrier protein] reductase: G432_01050, G432_01805, G432_16585, G432_04840, G432_16295, G432_16465, G432_16945, G432_05395.
Step 7: (3R)-3-Hydroxyhexanoyl-[acyl-carrier protein] <=> trans-Hex-2-enoyl-[acp]. (3R)-3-Hydroxyhexanoyl-[acyl-carrier protein] <=> trans-Hex-2-enoyl-[acp] + H2O (R04954, EC 4.2.1.59). Catalysed by 3-hydroxyacyl-[acyl-carrier-protein] dehydratase: G432_04240.
Step 8: trans-Hex-2-enoyl-[acp] <=> Hexanoyl-[acp]. Hexanoyl-[acp] + NAD+ <=> trans-Hex-2-enoyl-[acp] + NADH + H+ (R04955, EC 1.3.1.9). Catalysed by enoyl-[acyl-carrier protein] reductase I: G432_15220; enoyl-[acyl-carrier protein] reductase II: G432_17550. Alternatively: Hexanoyl-[acp] + NADP+ <=> trans-Hex-2-enoyl-[acp] + NADPH + H+ (R04956, EC 1.3.1.10). Catalysed by enoyl-[acyl-carrier protein] reductase I: G432_15220.
Step 9: Hexanoyl-[acp] + Malonyl-[acyl-carrier protein] => 3-Oxooctanoyl-[acp]. Hexanoyl-[acp] + Malonyl-[acyl-carrier protein] <=> 3-Oxooctanoyl-[acp] + CO2 + Acyl-carrier protein (R04957, EC 2.3.1.179). Catalysed by 3-oxoacyl-[acyl-carrier-protein] synthase II: G432_01795.
Step 10: 3-Oxooctanoyl-[acp] <=> (3R)-3-Hydroxyoctanoyl-[acyl-carrier protein]. (3R)-3-Hydroxyoctanoyl-[acyl-carrier protein] + NADP+ <=> 3-Oxooctanoyl-[acp] + NADPH + H+ (R04536, EC 1.1.1.100). Catalysed by 3-oxoacyl-[acyl-carrier protein] reductase: G432_01050, G432_01805, G432_16585, G432_04840, G432_16295, G432_16465, G432_16945, G432_05395.
Step 11: (3R)-3-Hydroxyoctanoyl-[acyl-carrier protein] <=> trans-Oct-2-enoyl-[acp]. (3R)-3-Hydroxyoctanoyl-[acyl-carrier protein] <=> trans-Oct-2-enoyl-[acp] + H2O (R04537, EC 4.2.1.59). Catalysed by 3-hydroxyacyl-[acyl-carrier-protein] dehydratase: G432_04240.
Step 12: trans-Oct-2-enoyl-[acp] <=> Octanoyl-[acp]. Octanoyl-[acp] + NAD+ <=> trans-Oct-2-enoyl-[acp] + NADH + H+ (R04958, EC 1.3.1.9). Catalysed by enoyl-[acyl-carrier protein] reductase I: G432_15220; enoyl-[acyl-carrier protein] reductase II: G432_17550. Alternatively: Octanoyl-[acp] + NADP+ <=> trans-Oct-2-enoyl-[acp] + NADPH + H+ (R04959, EC 1.3.1.10). Catalysed by enoyl-[acyl-carrier protein] reductase I: G432_15220.
Step 13: Octanoyl-[acp] + Malonyl-[acyl-carrier protein] => 3-Oxodecanoyl-[acp]. Octanoyl-[acp] + Malonyl-[acyl-carrier protein] <=> 3-Oxodecanoyl-[acp] + CO2 + Acyl-carrier protein (R04960, EC 2.3.1.179). Catalysed by 3-oxoacyl-[acyl-carrier-protein] synthase II: G432_01795.
Step 14: 3-Oxodecanoyl-[acp] <=> (3R)-3-Hydroxydecanoyl-[acyl-carrier protein]. (3R)-3-Hydroxydecanoyl-[acyl-carrier protein] + NADP+ <=> 3-Oxodecanoyl-[acp] + NADPH (R04534, EC 1.1.1.100). Catalysed by 3-oxoacyl-[acyl-carrier protein] reductase: G432_01050, G432_01805, G432_16585, G432_04840, G432_16295, G432_16465, G432_16945, G432_05395.
Step 15: (3R)-3-Hydroxydecanoyl-[acyl-carrier protein] <=> trans-Dec-2-enoyl-[acp]. (3R)-3-Hydroxydecanoyl-[acyl-carrier protein] <=> trans-Dec-2-enoyl-[acp] + H2O (R04535, EC 4.2.1.59). Catalysed by 3-hydroxyacyl-[acyl-carrier-protein] dehydratase: G432_04240.
Step 16: trans-Dec-2-enoyl-[acp] <=> Decanoyl-[acp]. Decanoyl-[acp] + NAD+ <=> trans-Dec-2-enoyl-[acp] + NADH + H+ (R04961, EC 1.3.1.9). Catalysed by enoyl-[acyl-carrier protein] reductase I: G432_15220; enoyl-[acyl-carrier protein] reductase II: G432_17550. Alternatively: Decanoyl-[acp] + NADP+ <=> trans-Dec-2-enoyl-[acp] + NADPH + H+ (R04962, EC 1.3.1.10). Catalysed by enoyl-[acyl-carrier protein] reductase I: G432_15220.
Step 17: Decanoyl-[acp] + Malonyl-[acyl-carrier protein] => 3-Oxododecanoyl-[acp]. Decanoyl-[acp] + Malonyl-[acyl-carrier protein] <=> 3-Oxododecanoyl-[acp] + CO2 + Acyl-carrier protein (R04963, EC 2.3.1.179). Catalysed by 3-oxoacyl-[acyl-carrier-protein] synthase II: G432_01795.
Step 18: 3-Oxododecanoyl-[acp] <=> (3R)-3-Hydroxydodecanoyl-[acyl-carrier protein]. (3R)-3-Hydroxydodecanoyl-[acyl-carrier protein] + NADP+ <=> 3-Oxododecanoyl-[acp] + NADPH + H+ (R04964, EC 1.1.1.100). Catalysed by 3-oxoacyl-[acyl-carrier protein] reductase: G432_01050, G432_01805, G432_16585, G432_04840, G432_16295, G432_16465, G432_16945, G432_05395.
Step 19: (3R)-3-Hydroxydodecanoyl-[acyl-carrier protein] <=> trans-Dodec-2-enoyl-[acp]. (3R)-3-Hydroxydodecanoyl-[acyl-carrier protein] <=> trans-Dodec-2-enoyl-[acp] + H2O (R04965, EC 4.2.1.59). Catalysed by 3-hydroxyacyl-[acyl-carrier-protein] dehydratase: G432_04240.
Step 20: trans-Dodec-2-enoyl-[acp] <=> Dodecanoyl-[acyl-carrier protein]. Dodecanoyl-[acyl-carrier protein] + NAD+ <=> trans-Dodec-2-enoyl-[acp] + NADH + H+ (R04724, EC 1.3.1.9). Catalysed by enoyl-[acyl-carrier protein] reductase I: G432_15220; enoyl-[acyl-carrier protein] reductase II: G432_17550. Alternatively: Dodecanoyl-[acyl-carrier protein] + NADP+ <=> trans-Dodec-2-enoyl-[acp] + NADPH + H+ (R04725, EC 1.3.1.10). Catalysed by enoyl-[acyl-carrier protein] reductase I: G432_15220.
Step 21: Dodecanoyl-[acyl-carrier protein] + Malonyl-[acyl-carrier protein] => 3-Oxotetradecanoyl-[acp]. Dodecanoyl-[acyl-carrier protein] + Malonyl-[acyl-carrier protein] <=> 3-Oxotetradecanoyl-[acp] + CO2 + Acyl-carrier protein (R04726, EC 2.3.1.179). Catalysed by 3-oxoacyl-[acyl-carrier-protein] synthase II: G432_01795.
Step 22: 3-Oxotetradecanoyl-[acp] <=> (3R)-3-Hydroxytetradecanoyl-[acyl-carrier protein]. (3R)-3-Hydroxytetradecanoyl-[acyl-carrier protein] + NADP+ <=> 3-Oxotetradecanoyl-[acp] + NADPH + H+ (R04566, EC 1.1.1.100). Catalysed by 3-oxoacyl-[acyl-carrier protein] reductase: G432_01050, G432_01805, G432_16585, G432_04840, G432_16295, G432_16465, G432_16945, G432_05395.
Step 23: (3R)-3-Hydroxytetradecanoyl-[acyl-carrier protein] <=> trans-Tetradec-2-enoyl-[acp]. (3R)-3-Hydroxytetradecanoyl-[acyl-carrier protein] <=> trans-Tetradec-2-enoyl-[acp] + H2O (R04568, EC 4.2.1.59). Catalysed by 3-hydroxyacyl-[acyl-carrier-protein] dehydratase: G432_04240.
Step 24: trans-Tetradec-2-enoyl-[acp] <=> Tetradecanoyl-[acp]. Tetradecanoyl-[acp] + NAD+ <=> trans-Tetradec-2-enoyl-[acp] + NADH + H+ (R04966, EC 1.3.1.9). Catalysed by enoyl-[acyl-carrier protein] reductase I: G432_15220; enoyl-[acyl-carrier protein] reductase II: G432_17550. Alternatively: Tetradecanoyl-[acp] + NADP+ <=> trans-Tetradec-2-enoyl-[acp] + NADPH + H+ (R04967, EC 1.3.1.10). Catalysed by enoyl-[acyl-carrier protein] reductase I: G432_15220.
Step 25: Tetradecanoyl-[acp] + Malonyl-[acyl-carrier protein] => 3-Oxohexadecanoyl-[acp]. Tetradecanoyl-[acp] + Malonyl-[acyl-carrier protein] <=> 3-Oxohexadecanoyl-[acp] + CO2 + Acyl-carrier protein (R04968, EC 2.3.1.179). Catalysed by 3-oxoacyl-[acyl-carrier-protein] synthase II: G432_01795.
Step 26: 3-Oxohexadecanoyl-[acp] <=> (3R)-3-Hydroxypalmitoyl-[acyl-carrier protein]. (3R)-3-Hydroxypalmitoyl-[acyl-carrier protein] + NADP+ <=> 3-Oxohexadecanoyl-[acp] + NADPH + H+ (R04543, EC 1.1.1.100). Catalysed by 3-oxoacyl-[acyl-carrier protein] reductase: G432_01050, G432_01805, G432_16585, G432_04840, G432_16295, G432_16465, G432_16945, G432_05395.
Step 27: (3R)-3-Hydroxypalmitoyl-[acyl-carrier protein] <=> trans-Hexadec-2-enoyl-[acp]. (3R)-3-Hydroxypalmitoyl-[acyl-carrier protein] <=> trans-Hexadec-2-enoyl-[acp] + H2O (R04544, EC 4.2.1.59). Catalysed by 3-hydroxyacyl-[acyl-carrier-protein] dehydratase: G432_04240.
Step 28: trans-Hexadec-2-enoyl-[acp] <=> Hexadecanoyl-[acp]. Hexadecanoyl-[acp] + NAD+ <=> trans-Hexadec-2-enoyl-[acp] + NADH + H+ (R04969, EC 1.3.1.9). Catalysed by enoyl-[acyl-carrier protein] reductase I: G432_15220; enoyl-[acyl-carrier protein] reductase II: G432_17550. Alternatively: Hexadecanoyl-[acp] + NADP+ <=> trans-Hexadec-2-enoyl-[acp] + NADPH + H+ (R04970, EC 1.3.1.10). Catalysed by enoyl-[acyl-carrier protein] reductase I: G432_15220.

Fatty acid biosynthesis, initiation (module M00082, complete in this genome)
Step 1: Acetyl-CoA <=> Malonyl-CoA. ATP + Acetyl-CoA + HCO3- <=> ADP + Orthophosphate + Malonyl-CoA (R00742, EC 6.4.1.2). Catalysed by acetyl-CoA carboxylase, biotin carboxylase subunit: G432_17935; acetyl-CoA carboxylase carboxyl transferase subunit alpha: G432_13915; acetyl-CoA carboxylase carboxyl transferase subunit beta: G432_01900; acetyl-CoA carboxylase biotin carboxyl carrier protein: G432_17940; acetyl-CoA/propionyl-CoA/long-chain acyl-CoA carboxylase, biotin carboxylase, biotin carboxyl carrier protein: G432_00750.
Step 2: Malonyl-CoA => Malonyl-[acyl-carrier protein]. Malonyl-CoA + Acyl-carrier protein <=> CoA + Malonyl-[acyl-carrier protein] (R01626, EC 2.3.1.39). Catalysed by [acyl-carrier-protein] S-malonyltransferase: G432_01810.
Step 3: From the substrate of step 1: Acetyl-CoA => Acetyl-[acyl-carrier protein]. Reaction R01624. No gene is listed for this step.
Step 4: Acetyl-[acyl-carrier protein] + Malonyl-[acyl-carrier protein] => Acetoacetyl-[acp]. Reaction R04355 (G432_01795), as in step 1 of module M00083.
* Alternative to steps 3-4: Acetyl-CoA + Malonyl-[acyl-carrier protein] => Acetoacetyl-[acp]. Acetyl-CoA + Malonyl-[acyl-carrier protein] <=> Acetoacetyl-[acp] + CoA + CO2 (R10707, EC 2.3.1.180). Catalysed by 3-oxoacyl-[acyl-carrier-protein] synthase III: G432_11865.

Further reactions
* Hexadecanoic acid => Palmitoyl-CoA. ATP + Hexadecanoic acid + CoA <=> AMP + Palmitoyl-CoA + Diphosphate (R01280, EC 6.2.1.3). Catalysed by long-chain-fatty-acid---CoA ligase: G432_01040, G432_12620, G432_08860, G432_17605.
* Acyl-[acyl-carrier protein] + Malonyl-[acyl-carrier protein] => 3-Oxoacyl-[acyl-carrier protein]. Acyl-[acyl-carrier protein] + Malonyl-[acyl-carrier protein] <=> 3-Oxoacyl-[acyl-carrier protein] + CO2 + Acyl-carrier protein (R02768, EC 2.3.1.179). Catalysed by 3-oxoacyl-[acyl-carrier-protein] synthase II: G432_01795.
* 3-Oxoacyl-[acyl-carrier protein] <=> (3R)-3-Hydroxyacyl-[acyl-carrier protein]. (3R)-3-Hydroxyacyl-[acyl-carrier protein] + NADP+ <=> 3-Oxoacyl-[acyl-carrier protein] + NADPH + H+ (R02767, EC 1.1.1.100). Catalysed by 3-oxoacyl-[acyl-carrier protein] reductase: G432_01050, G432_01805, G432_16585, G432_04840, G432_16295, G432_16465, G432_16945, G432_05395.
* (3R)-3-Hydroxyacyl-[acyl-carrier protein] <=> trans-2,3-Dehydroacyl-[acyl-carrier protein]. (3R)-3-Hydroxyacyl-[acyl-carrier protein] <=> trans-2,3-Dehydroacyl-[acyl-carrier protein] + H2O (R10208, EC 4.2.1.59). Catalysed by 3-hydroxyacyl-[acyl-carrier-protein] dehydratase: G432_04240.
* trans-2,3-Dehydroacyl-[acyl-carrier protein] <=> Acyl-[acyl-carrier protein]. Acyl-[acyl-carrier protein] + NAD+ <=> trans-2,3-Dehydroacyl-[acyl-carrier protein] + NADH + H+ (R01403, EC 1.3.1.9). Catalysed by enoyl-[acyl-carrier protein] reductase I: G432_15220; enoyl-[acyl-carrier protein] reductase II: G432_17550.
* trans-2,3-Dehydroacyl-[acyl-carrier protein] <=> Acyl-[acyl-carrier protein]. Acyl-[acyl-carrier protein] + NADP+ <=> trans-2,3-Dehydroacyl-[acyl-carrier protein] + NADPH + H+ (R01404, EC 1.3.1.10). Catalysed by enoyl-[acyl-carrier protein] reductase I: G432_15220.
* Hexadecanoyl-[acp] + Malonyl-[acyl-carrier protein] => 3-Oxostearoyl-[acp]. Hexadecanoyl-[acp] + Malonyl-[acyl-carrier protein] <=> 3-Oxostearoyl-[acp] + Acyl-carrier protein + CO2 (R07762, EC 2.3.1.179). Catalysed by 3-oxoacyl-[acyl-carrier-protein] synthase II: G432_01795.
* 3-Oxostearoyl-[acp] <=> (3R)-3-Hydroxyoctadecanoyl-[acyl-carrier protein]. 3-Oxostearoyl-[acp] + NADPH + H+ <=> (3R)-3-Hydroxyoctadecanoyl-[acyl-carrier protein] + NADP+ (R07763, EC 1.1.1.100). Catalysed by 3-oxoacyl-[acyl-carrier protein] reductase: G432_01050, G432_01805, G432_16585, G432_04840, G432_16295, G432_16465, G432_16945, G432_05395.
* (3R)-3-Hydroxyoctadecanoyl-[acyl-carrier protein] <=> (2E)-Octadecenoyl-[acp]. (3R)-3-Hydroxyoctadecanoyl-[acyl-carrier protein] <=> (2E)-Octadecenoyl-[acp] + H2O (R07764, EC 2.3.1.-, 4.2.1.-). Catalysed by 3-hydroxyacyl-[acyl-carrier-protein] dehydratase: G432_04240.
* (2E)-Octadecenoyl-[acp] <=> Octadecanoyl-[acyl-carrier protein]. (2E)-Octadecenoyl-[acp] + NADH + H+ <=> Octadecanoyl-[acyl-carrier protein] + NAD+ (R07765, EC 1.3.1.9). Catalysed by enoyl-[acyl-carrier protein] reductase I: G432_15220; enoyl-[acyl-carrier protein] reductase II: G432_17550.
* Long-chain fatty acid => Long-chain acyl-CoA. ATP + Long-chain fatty acid + CoA <=> AMP + Diphosphate + Long-chain acyl-CoA (R00390, EC 6.2.1.3). Catalysed by long-chain-fatty-acid---CoA ligase: G432_01040, G432_12620, G432_08860, G432_17605.

Other genes on the map
* acpP (G432_01800): acyl carrier protein [K02078]
* G432_03020: hypothetical protein [K02078]
* G432_04450: hypothetical protein [K02078]

Modules complete in this genome
* beta-Oxidation, acyl-CoA synthesis (M00086)
* Fatty acid biosynthesis, initiation (M00082)
* Fatty acid biosynthesis, elongation (M00083)
